A KEGG organism pathway
Organism: Paenibacillus sp. FSL P4-0081 (Prokaryotes > Bacteria > Bacilli > Paenibacillus)
Projected from a reference pathway through KEGG orthologs, so not all of it need apply to this organism.

Reaction sequence 1
(1) L-Valine <=> 3-Methyl-2-oxobutanoic acid. L-Valine + 2-Oxoglutarate <=> 3-Methyl-2-oxobutanoic acid + L-Glutamate (R01214, EC 2.6.1.42). Catalysed by branched-chain amino acid aminotransferase: P40081_30100.
(2) 3-Methyl-2-oxobutanoic acid => 2-Dehydropantoate. 5,10-Methylenetetrahydrofolate + 3-Methyl-2-oxobutanoic acid + H2O <=> Tetrahydrofolate + 2-Dehydropantoate (R01226, EC 2.1.2.11). Catalysed by 3-methyl-2-oxobutanoate hydroxymethyltransferase: P40081_23520.
(3) 2-Dehydropantoate <=> (R)-Pantoate. (R)-Pantoate + NADP+ <=> 2-Dehydropantoate + NADPH + H+ (R02472, EC 1.1.1.169). Catalysed by 2-dehydropantoate 2-reductase: P40081_18890, P40081_28970, P40081_18250.
(4) New starting compound: L-Aspartate => beta-Alanine. L-Aspartate <=> beta-Alanine + CO2 (R00489, EC 4.1.1.11). Catalysed by aspartate 1-decarboxylase: P40081_23510.
(5) (R)-Pantoate + beta-Alanine => Pantothenate. ATP + (R)-Pantoate + beta-Alanine <=> AMP + Diphosphate + Pantothenate (R02473, EC 6.3.2.1). Catalysed by pantoate--beta-alanine ligase: P40081_23515.

Reaction sequence 2
(1) Pantothenate => D-4'-Phosphopantothenate. ATP + Pantothenate <=> ADP + D-4'-Phosphopantothenate (R03018, EC 2.7.1.33). Catalysed by type III pantothenate kinase: P40081_00330.
(2) D-4'-Phosphopantothenate => (R)-4'-Phosphopantothenoyl-L-cysteine. CTP + D-4'-Phosphopantothenate + L-Cysteine <=> CMP + Diphosphate + (R)-4'-Phosphopantothenoyl-L-cysteine (R04231, EC 6.3.2.5). Catalysed by phosphopantothenoylcysteine decarboxylase / phosphopantothenate---cysteine ligase: P40081_15920.
(3) (R)-4'-Phosphopantothenoyl-L-cysteine => Pantetheine 4'-phosphate. (R)-4'-Phosphopantothenoyl-L-cysteine <=> Pantetheine 4'-phosphate + CO2 (R03269, EC 4.1.1.36). Catalysed by phosphopantothenoylcysteine decarboxylase / phosphopantothenate---cysteine ligase: P40081_15920.
(4) Pantetheine 4'-phosphate <=> Dephospho-CoA. ATP + Pantetheine 4'-phosphate <=> Diphosphate + Dephospho-CoA (R03035, EC 2.7.7.3). Catalysed by pantetheine-phosphate adenylyltransferase: coaD (P40081_17090).
(5) Dephospho-CoA => CoA. ATP + Dephospho-CoA <=> ADP + CoA (R00130, EC 2.7.1.24). Catalysed by dephospho-CoA kinase: P40081_11540.

Reaction sequence 3
(1) Uracil <=> 5,6-Dihydrouracil. 5,6-Dihydrouracil + NAD+ <=> Uracil + NADH + H+ (R00977, EC 1.3.1.1). Catalysed by dihydropyrimidine dehydrogenase (NAD+) subunit PreA: P40081_35685.
(2) 5,6-Dihydrouracil => 3-Ureidopropionate. 5,6-Dihydrouracil + H2O <=> 3-Ureidopropionate (R02269, EC 3.5.2.2). Catalysed by dihydropyrimidinase: P40081_35680.
(3) 3-Ureidopropionate => beta-Alanine. 3-Ureidopropionate + H2O <=> beta-Alanine + CO2 + Ammonia (R00905, EC 3.5.1.6). Catalysed by beta-ureidopropionase / N-carbamoyl-L-amino-acid hydrolase: P40081_06270, P40081_01455.
(4) New starting compound: Thymine => (R)-5,6-Dihydrothymine. (R)-5,6-Dihydrothymine + NAD+ <=> Thymine + NADH + H+ (R11026, EC 1.3.1.1). Catalysed by dihydropyrimidine dehydrogenase (NAD+) subunit PreA: P40081_35685.
(5) (R)-5,6-Dihydrothymine => (R)-3-Ureidoisobutyrate. (R)-5,6-Dihydrothymine + H2O <=> (R)-3-Ureidoisobutyrate (R03055, EC 3.5.2.2). Catalysed by dihydropyrimidinase: P40081_35680.
(6) (R)-3-Ureidoisobutyrate => (R)-3-Amino-2-methylpropanoate. (R)-3-Ureidoisobutyrate + H2O <=> (R)-3-Amino-2-methylpropanoate + CO2 + Ammonia (R04666, EC 3.5.1.6). Catalysed by beta-ureidopropionase / N-carbamoyl-L-amino-acid hydrolase: P40081_06270, P40081_01455.

Further reactions
3-Aminopropanal => beta-Alanine. 3-Aminopropanal + NAD+ + H2O <=> beta-Alanine + NADH + H+ (R00904, EC 1.2.1.3). Catalysed by aldehyde dehydrogenase (NAD+): P40081_18440, P40081_35935.
CoA + Apo-[acyl-carrier protein] => Acyl-carrier protein + Adenosine 3',5'-bisphosphate. CoA + Apo-[acyl-carrier protein] <=> Adenosine 3',5'-bisphosphate + Acyl-carrier protein (R01625, EC 2.7.8.7, 2.7.8.-). Catalysed by holo-[acyl-carrier protein] synthase: P40081_03430; 4'-phosphopantetheinyl transferase: P40081_19715, P40081_17395.
Pyruvate => (S)-2-Acetolactate. (S)-2-Acetolactate + CO2 <=> 2 Pyruvate (R00226, EC 2.2.1.6). Catalysed by acetolactate synthase I/II/III large subunit: P40081_08820, P40081_23880, P40081_07825; acetolactate synthase I/III small subunit: P40081_07830.
(S)-2-Acetolactate => (R)-2,3-Dihydroxy-3-methylbutanoate. (R)-2,3-Dihydroxy-3-methylbutanoate + NADP+ <=> (S)-2-Acetolactate + NADPH + H+ (R04439, EC 1.1.1.86). Catalysed by ketol-acid reductoisomerase: P40081_07835.
(R)-2,3-Dihydroxy-3-methylbutanoate => 3-Methyl-2-oxobutanoic acid. (R)-2,3-Dihydroxy-3-methylbutanoate <=> 3-Methyl-2-oxobutanoic acid + H2O (R04441, EC 4.2.1.9). Catalysed by dihydroxy-acid dehydratase: P40081_09800.
Pantetheine => Pantetheine 4'-phosphate. ATP + Pantetheine <=> ADP + Pantetheine 4'-phosphate (R02971, EC 2.7.1.33). Catalysed by type III pantothenate kinase: P40081_00330.
N-((R)-Pantothenoyl)-L-cysteine => (R)-4'-Phosphopantothenoyl-L-cysteine. ATP + N-((R)-Pantothenoyl)-L-cysteine <=> ADP + (R)-4'-Phosphopantothenoyl-L-cysteine (R04391, EC 2.7.1.33). Catalysed by type III pantothenate kinase: P40081_00330.

The pathway described above: Pantothenate and CoA biosynthesis - Paenibacillus sp. FSL P4-0081
KEGG pathway paen00770
Class: Metabolism > Metabolism of cofactors and vitamins

Modules complete in this genome
Valine/isoleucine biosynthesis, pyruvate => valine / 2-oxobutanoate => isoleucine (M00019)
Pantothenate biosynthesis, valine/L-aspartate => pantothenate (M00119)
Coenzyme A biosynthesis, pantothenate => CoA (M00120)
